Sphingolipid metabolism in Sulfolobus tokodaii (strain DSM 16993 / JCM 10545 / NBRC 100140 / 7)
Subsystem of Path2Models BMID000000141386, a genome-scale metabolic model of Sulfolobus tokodaii (strain DSM 16993 / JCM 10545 / NBRC 100140 / 7). It holds 2 reactions and 1 gene.
The model assigns no subsystems; reactions are grouped by the KEGG pathway of their KEGG reaction, so a group may be only a fragment of its pathway. Arrows are two-way because the pipeline did not curate directions.

- H(+) + UDP + lactosyl-N-acylsphingosine <=> beta-D-glucosyl-(1<->1)-ceramide + UDP-alpha-D-galactose in the intracellular. UDP-galactose:beta-D-glucosyl-(1<->1)-ceramide beta-1,4-galactosyltransferase (EC 2.4.1.274, 2.4.1.275), encoded by STK_RS04300 [ST0773]. KEGG R03354, R06276.
- H2O + lactosyl-N-acylsphingosine <=> beta-D-glucosyl-(1<->1)-ceramide + D-galactopyranose in the intracellular. R06099 (EC 3.2.1.23), encoded by STK_RS04300 [ST0773]. KEGG R03355, R06099.